blankName (saracardoso/Metabolic_Models): Blood group biosynthesis
Organism: Homo sapiens
49 reactions and 16 genes.

1. MAR08275, EC 2.4.1.206
   LacCer pool + UDP-N-acetylglucosamine => H+ + lc3Cer + UDP  (Golgi apparatus)
   Genes: B3GNT5

2. MAR08276, EC 2.4.1.-
   lc3Cer + UDP-galactose => H+ + lc4Cer + UDP  (Golgi apparatus)
   Genes: B3GALT5

3. MAR08262, EC 2.4.1.69
   GDP-L-fucose + lc4Cer => GDP + H+ + type I H glycolipid  (Golgi apparatus)
   Genes: FUT1 or FUT2

4. MAR08263
   type I H glycolipid + UDP-N-acetyl-D-galactosamine => H+ + type I A glycolipid + UDP  (Golgi apparatus)
   Genes: ABO Closed in the default model.

5. MAR08264, EC 2.4.1.65
   GDP-L-fucose + type I A glycolipid => fucacgalfucgalacglcgalgluside heparan sulfate + GDP + H+  (Golgi apparatus)
   Genes: FUT5 or FUT6 or FUT3 Closed in the default model.

6. MAR08267, EC 2.4.1.40
   type I H glycolipid + UDP-galactose => H+ + type I B glycolipid + UDP  (Golgi apparatus)
   Genes: ABO Closed in the default model.

7. MAR08268, EC 2.4.1.65
   GDP-L-fucose + type I B glycolipid => fucgalfucgalacglcgalgluside heparan sulfate + GDP + H+  (Golgi apparatus)
   Genes: FUT5 or FUT6 or FUT3 Closed in the default model.

8. MAR08271, EC 2.4.1.65
   GDP-L-fucose + type I H glycolipid => GDP + glycolipid + H+  (Golgi apparatus)
   Genes: FUT5 or FUT6 or FUT3 Closed in the default model.

9. Fucosyltransferase 3 (Galactoside 3 (4)-L-Fucosyltransferase, Lewis Blood Group Included) 1 (MAR01118), EC 2.4.1.65
   GDP-L-fucose + type I H glycolipid => GDP + H+ + Leb Glycolipid  (Golgi apparatus)
   Genes: FUT3
   Evidence: PMID 12424536, 12493760, 1977660

10. MAR08318, EC 2.4.99.6
   CMP-N-acetylneuraminate + lc4Cer => acngalacglcgalgluside heparan sulfate + CMP + H+  (Golgi apparatus)
   Genes: ST3GAL4 or ST3GAL3

11. MAR08319
   acngalacglcgalgluside heparan sulfate + GDP-L-fucose => GDP + H+ + IV3Neu5Ac,III4Fuc-Lc4Cer  (Golgi apparatus)
   Genes: FUT3

12. MAR08277, EC 2.4.1.-
   lc3Cer + UDP-galactose => H+ + lactoneotetraosylceramide + UDP  (Golgi apparatus)
   Genes: B3GNT3 Closed in the default model.

13. MAR08278, EC 2.4.1.-
   lactoneotetraosylceramide + UDP-N-acetylglucosamine => H+ + nLc5Cer + UDP  (Golgi apparatus)
   Genes: B3GNT2 Closed in the default model.

14. MAR08279, EC 2.4.1.-
   nLc5Cer [Golgi apparatus] + UDP-galactose [Golgi apparatus] => H+ [Golgi apparatus] + nLc6Cer [cytosol] + UDP [Golgi apparatus]
   Genes: B3GNT3 Closed in the default model.

15. UDP-GlcNac:Betagal Beta-1, 3-N-Acetylglucosaminyltransferase 3, Golgi Apparatus (MAR00081)
   nLc5Cer + UDP-galactose => H+ + nLc6Cer + UDP  (Golgi apparatus)
   Genes: B3GNT3
   Evidence: PMID 10072769 Closed in the default model.

16. MAR08291, EC 2.4.1.69
   GDP-L-fucose + nLc6Cer => GDP + H+ + VI2Fuc-nLc6  (Golgi apparatus)
   Genes: FUT1 or FUT2 Closed in the default model.

17. MAR08292, EC 2.4.1.40
   UDP-N-acetyl-D-galactosamine + VI2Fuc-nLc6 => acgalfucgalacglcgal14acglcgalgluside heparan sulfate + H+ + UDP  (Golgi apparatus)
   Genes: ABO Closed in the default model.

18. MAR08293, EC 2.4.1.-
   acgalfucgalacglcgal14acglcgalgluside heparan sulfate + UDP-galactose => galacgalfucgalacglcgal14acglcgalgluside heparan sulfate + H+ + UDP  (Golgi apparatus)
   Genes: B3GNT3 Closed in the default model.

19. MAR08294, EC 2.4.1.69
   galacgalfucgalacglcgal14acglcgalgluside heparan sulfate + GDP-L-fucose => fucgalacgalfucgalacglcgal14acglcgalgluside heparan sulfate + GDP + H+  (Golgi apparatus)
   Genes: FUT1 or FUT2 Closed in the default model.

20. MAR08295, EC 2.4.1.40
   fucgalacgalfucgalacglcgal14acglcgalgluside heparan sulfate + UDP-N-acetyl-D-galactosamine => H+ + type IIIAb + UDP  (Golgi apparatus)
   Genes: ABO Closed in the default model.

21. MAR08298, EC 2.4.1.40
   UDP-galactose + VI2Fuc-nLc6 => galfucgalacglcgal14acglcgalgluside heparan sulfate + H+ + UDP  (Golgi apparatus)
   Genes: ABO Closed in the default model.

22. MAR08330, EC 2.4.1.-
   GDP-L-fucose + VI2Fuc-nLc6 => fucfucgalacglcgal14acglcgalgluside heparan sulfate + GDP + H+  (Golgi apparatus)
   Genes: FUT9 Closed in the default model.

23. MAR08331, EC 2.4.1.-
   fucfucgalacglcgal14acglcgalgluside heparan sulfate + GDP-L-fucose => fucfucfucgalacglcgal14acglcgalgluside heparan sulfate + GDP + H+  (Golgi apparatus)
   Genes: FUT9 Closed in the default model.

24. MAR08305
   nLc6Cer + UDP-N-acetylglucosamine => H+ + nLc7Cer + UDP  (Golgi apparatus)
   Genes: B3GNT2 Closed in the default model.

25. MAR08306, EC 2.4.1.-
   nLc7Cer + UDP-galactose => H+ + nLc8Cer + UDP  (Golgi apparatus)
   Genes: B3GNT3 Closed in the default model.

26. MAR08307, EC 2.4.1.-
   GDP-L-fucose + nLc8Cer => fucgalacglc13galacglcgal14acglcgalgluside heparan sulfate + GDP + H+  (Golgi apparatus)
   Genes: FUT9 Closed in the default model.

27. MAR08308, EC 2.4.1.-
   fucgalacglc13galacglcgal14acglcgalgluside heparan sulfate + GDP-L-fucose => fucfucgalacglc13galacglcgal14acglcgalgluside heparan sulfate + GDP + H+  (Golgi apparatus)
   Genes: FUT9 Closed in the default model.

28. MAR08309, EC 2.4.1.-
   fucfucgalacglc13galacglcgal14acglcgalgluside heparan sulfate + GDP-L-fucose => fucfucfucgalacglc13galacglcgal14acglcgalgluside heparan sulfate + GDP + H+  (Golgi apparatus)
   Genes: FUT9 Closed in the default model.

29. MAR08316, EC 2.4.1.150
   nLc6Cer + UDP-N-acetylglucosamine => G00077 + H+ + UDP  (Golgi apparatus)
   Genes: GCNT2 Closed in the default model.

30. MAR08317, EC 2.4.1.-
   G00077 [Golgi apparatus] + UDP-galactose [Golgi apparatus] => H+ [cytosol] + iso-nLc8Cer [cytosol] + UDP [Golgi apparatus]
   Genes: B3GNT3 Closed in the default model.

31. UDP-GlcNac:Betagal Beta-1, 3-N-Acetylglucosaminyltransferase 3, Golgi Apparatus (MAR00082)
   G00077 + UDP-galactose => H+ + UDP + I-Antigen  (Golgi apparatus)
   Genes: B3GNT3
   Evidence: PMID 10072769 Closed in the default model.

32. Galactoside 2-Alpha-L-Fucosyltransferase 1 (MAR01083), EC 2.4.1.69
   2 GDP-L-fucose + I-Antigen => fucfucgalacglcgalacglcgal14acglcgalgluside heparan sulfate + 2 GDP + 2 H+  (Golgi apparatus)
   Genes: FUT1
   Evidence: PMID 2118655 Closed in the default model.

33. MAR08302, EC 2.4.1.40
   fucfucgalacglcgalacglcgal14acglcgalgluside heparan sulfate + 2 UDP-galactose => galgalfucfucgalacglcgalacglcgal14acglcgalgluside heparan sulfate + 2 H+ + 2 UDP  (Golgi apparatus)
   Genes: ABO Closed in the default model.

34. MAR08332, EC 2.4.1.-
   GDP-L-fucose + nLc6Cer => GDP + H+ + V3Fuc-nLc6Cer  (Golgi apparatus)
   Genes: FUT9 Closed in the default model.

35. MAR08333, EC 2.4.1.-
   GDP-L-fucose + V3Fuc-nLc6Cer => fucfuc132galacglcgal14acglcgalgluside heparan sulfate + GDP + H+  (Golgi apparatus)
   Genes: FUT9 Closed in the default model.

36. MAR08334, EC 2.4.1.-
   GDP-L-fucose + nLc6Cer => GDP + H+ + III3Fuc-nLc6Cer  (Golgi apparatus)
   Genes: FUT9 Closed in the default model.

37. MAR08337, EC 2.4.99.10
   CMP-N-acetylneuraminate + nLc6Cer => CMP + H+ + VI3NeuAc-nLc6Cer  (Golgi apparatus)
   Genes: ST3GAL6 Closed in the default model.

38. MAR08280, EC 2.4.1.69
   GDP-L-fucose + lactoneotetraosylceramide => GDP + H+ + type II H glycolipid  (Golgi apparatus)
   Genes: FUT1 or FUT2 Closed in the default model.

39. MAR08281, EC 2.4.1.40
   type II H glycolipid + UDP-galactose => galfuc12gal14acglcgalgluside heparan sulfate + H+ + UDP  (Golgi apparatus)
   Genes: ABO Closed in the default model.

40. MAR08284, EC 2.4.1.40
   type II H glycolipid + UDP-N-acetyl-D-galactosamine => acgalfuc12gal14acglcgalgluside heparan sulfate + H+ + UDP  (Golgi apparatus)
   Genes: ABO Closed in the default model.

41. MAR08285, EC 2.4.1.-
   acgalfuc12gal14acglcgalgluside heparan sulfate + UDP-galactose => galacgalfuc12gal14acglcgalgluside heparan sulfate + H+ + UDP  (Golgi apparatus)
   Genes: B3GNT3 Closed in the default model.

42. MAR08286, EC 2.4.1.69
   galacgalfuc12gal14acglcgalgluside heparan sulfate + GDP-L-fucose => GDP + H+ + type III H glycolipid  (Golgi apparatus)
   Genes: FUT1 or FUT2 Closed in the default model.

43. MAR08288, EC 2.4.1.40
   type III H glycolipid + UDP-N-acetyl-D-galactosamine => H+ + type III A glycolipid + UDP  (Golgi apparatus)
   Genes: ABO Closed in the default model.

44. MAR08287, EC 2.4.1.-
   GDP-L-fucose + type II H glycolipid => GDP + glycolipid + H+  (Golgi apparatus)
   Genes: FUT9 Closed in the default model.

45. Alpha- (1, 3)-Fucosyltransferase (MAR01141), EC 2.4.1.152
   GDP-L-fucose + type II H glycolipid => GDP + H+ + Ley Glycolipid  (Golgi apparatus)
   Genes: FUT9
   Evidence: PMID 10386598 Closed in the default model.

46. MAR08322, EC 2.4.1.-
   GDP-L-fucose + lactoneotetraosylceramide => GDP + H+ + lacto-N-fucopentaosyl-III-ceramide  (Golgi apparatus)
   Genes: FUT9 Closed in the default model.

47. MAR08325, EC 2.4.99.10
   CMP-N-acetylneuraminate + lactoneotetraosylceramide => CMP + H+ + sialyl-3-paragloboside  (Golgi apparatus)
   Genes: ST3GAL6 Closed in the default model.

48. MAR08326, EC 2.4.1.-
   GDP-L-fucose + sialyl-3-paragloboside => GDP + H+ + IV3NeuAc,III3Fuc-nLc4Cer  (Golgi apparatus)
   Genes: FUT9 Closed in the default model.

49. MAR08327, EC 2.4.99.-
   CMP-N-acetylneuraminate + sialyl-3-paragloboside => 3,8-LD1 + CMP + H+  (Golgi apparatus)
   Genes: ST8SIA5 Closed in the default model.

Genes: FUT1, FUT2, ABO, FUT5, FUT6, FUT3, B3GNT5, B3GALT5, B3GNT3, B3GNT2, FUT9, GCNT2, ST3GAL4, ST3GAL3, ST3GAL6, ST8SIA5